One subsystem of 28037.232 (emmamglass/PATHGENN), a genome-scale metabolic model of Streptococcus mitis: 6 reactions and 7 genes.
The model file names no subsystems; reactions are grouped by the subsystem or pathway that their identifiers have in BiGG, VMH, KEGG or MetaCyc, so a group may be only a fragment of its pathway.
Gene identifiers with a prefix, such as sgw:D7D53_05440, appear to be sequence matches in KEGG and can belong to other species.

1. 4-Nitrophenylphosphatase, EC 3.1.3.1, 3.1.3.2, 3.1.3.41
   4-Nitrophenyl phosphate + H2O ⇌ PNP + Phosphate  (cytosol)
   Genes: sgw:D7D53_05440

2. Acylamide aminohydrolase, EC 3.5.1.4
   Benzamide + H2O → Benzoate + NH3  (cytosol)
   Genes: fbt:D770_25305 or vei:Veis_0353 or lagg:B0E33_10030

3. Benzoyl phosphate phosphohydrolase, EC 3.6.1.7
   Benzoyl phosphate + H2O → Phosphate + H+ + Benzoate  (cytosol)
   Genes: spn:SP_1974

4. Nitrobenzene 1,2-Dioxygenase, EC 1.14.-.-
   Nitrobenzol + O2 + 2 H+ ⇌ Catechol + Nitrite  (cytosol)
   Genes: alt:ambt_18035

5. (S)-2-Hydroxy-2-Phenylacetate:Acceptor 2-Oxidoreductase, EC 1.1.99.31
   (S)-Mandelate + FMN ⇌ Benzoylformate + FMNH2  (cytosol)
   Genes: bhm:D558_0941

6. rxn03882, EC 6.4.1.-
   Phenylphosphate + H2O + CO2 → 4-Hydroxybenzoate + Phosphate + H+  (cytosol)

Genes: sgw:D7D53_05440, fbt:D770_25305, vei:Veis_0353, lagg:B0E33_10030, spn:SP_1974, alt:ambt_18035, bhm:D558_0941

Subsystem: Aminobenzoate degradation